# Cardiolipin Biosynthesis CL(16:1(9Z)/14:0/22:5(4Z,7Z,10Z,13Z,16Z)/16:1(9Z)) (SMP0209494)

Organism: Homo sapiens
Category: Metabolite Pathway / Metabolic

## Description
Cardiolipin (CL) is an important component of the inner mitochondrial membrane where it constitutes about 20% of the total lipid composition. It is essential for the optimal function of numerous enzymes that are involved in mitochondrial energy metabolism (Wikipedia). Cardiolipin biosynthesis occurs mainly in the mitochondria, but there also exists an alternative synthesis route for CDP-diacylglycerol that takes place in the endoplasmic reticulum. This second route may supplement this pathway. All membrane-localized enzymes are coloured dark green in the image. First, dihydroxyacetone phosphate (or glycerone phosphate) from glycolysis is used by the cytosolic enzyme glycerol-3-phosphate dehydrogenase [NAD(+)] to synthesize sn-glycerol 3-phosphate. Second, the mitochondrial outer membrane enzyme glycerol-3-phosphate acyltransferase esterifies an acyl-group to the sn-1 position of sn-glycerol 3-phosphate to form 1-acyl-sn-glycerol 3-phosphate (lysophosphatidic acid or LPA). Third, the enzyme 1-acyl-sn-glycerol-3-phosphate acyltransferase converts LPA into phosphatidic acid (PA or 1,2-diacyl-sn-glycerol 3-phosphate) by esterifying an acyl-group to the sn-2 position of the glycerol backbone. PA is then transferred to the inner mitochondrial membrane to continue cardiolipin synthesis. Fourth, magnesium-dependent phosphatidate cytidylyltransferase catalyzes the conversion of PA into CDP-diacylglycerol. Fifth, CDP-diacylglycerol--glycerol-3-phosphate 3-phosphatidyltransferase synthesizes phosphatidylglycerophosphate (PGP). Sixth, phosphatidylglycerophosphatase and protein-tyrosine phosphatase dephosphorylates PGP to form phosphatidylglycerol (PG). Last, cardiolipin synthase catalyzes the synthesis of cardiolipin by transferring a phosphatidyl group from a second CDP-diacylglycerol to PG. It requires a divalent metal cation cofactor.

## Proteins
Glycerol-3-phosphate dehydrogenase [NAD(+)], cytoplasmic (GPD1, P21695); 1-Acyl-sn-glycerol-3-phosphate acyltransferase epsilon (AGPAT5, Q9NUQ2); Phosphatidate cytidylyltransferase 2 (CDS2, O95674); CDP-diacylglycerol--glycerol-3-phosphate 3-phosphatidyltransferase, mitochondrial (PGS1, Q32NB8); Phosphatidylglycerophosphatase and protein-tyrosine phosphatase 1 (PTPMT1, Q8WUK0); Cardiolipin synthase (CRLS1, Q9UJA2); Glycerol-3-phosphate acyltransferase

## Genes in the diagram
GPAM

## Metabolites
CDP-DG(16:1(9Z)/14:0); CDP-DG(22:5(4Z,7Z,10Z,13Z,16Z)/16:1(9Z)); Coenzyme A; Cytidine monophosphate; Cytidine triphosphate; Dihydroxyacetone phosphate; Glycerol 3-phosphate; Hydrogen Ion; LysoPA(16:1(9Z)/0:0); NAD; NADH; PA(16:1(9Z)/14:0); PG(16:0/16:0); PGP(16:1(9Z)/14:0); Phosphate; Pyrophosphate; Tetradecanoyl-CoA ; Water

## Reactions among these elements
1. Dihydroxyacetone phosphate + NADH => Glycerol 3-phosphate + NAD; enzyme: Glycerol-3-phosphate dehydrogenase [NAD(+)], cytoplasmic (GPD1)

## References
PMID 16678169, PMID 21173190, PMID 22409430, PMID 18238778, PMID 16460752, PMID 24549054, PMID 7772607, PMID 14702039, PMID 17974005